Riboflavin metabolism in an organism or community that the file does not name
Subsystem of Pseudomonas_SEED_model (gregmedlock/psy_recon), a genome-scale metabolic model of an organism or community that the file does not name. It holds 9 reactions and 9 genes.
The model file names no subsystems; reactions are grouped by the subsystem or pathway that their identifiers have in BiGG, VMH, KEGG or MetaCyc, so a group may be only a fragment of its pathway.

1. D ribulose 5 phosphate formate lyase L 3 4 dihydroxybutan 2 one 4 phosphate forming, EC 4.1.99.12
   D-Ribulose5-phosphate → Formate + H+ + 3-4-dihydroxy-2-butanone4-phosphate  (cytosol_0)
   Genes: (AAO54234.1 or AAO54238.1 or AAO56170.1) and (AAO54234.1 or AAO56170.1)

2. 5 amino 6 D ribitylaminouracil butanedionetransferase, EC 2.5.1.78
   4--1-D-Ribitylamino-5-aminouracil + 3-4-dihydroxy-2-butanone4-phosphate ⇌ 2 H2O + Phosphate + H+ + 6-7-Dimethyl-8--1-D-ribityllumazine  (cytosol_0)
   Genes: AAO54235.1

3. 6 7 Dimethyl 8 1 D ribityllumazine 6 7 dimethyl 8 1 D ribityllumazine 2 3 butanediyltransferase, EC 2.5.1.9
   H+ + 2 6-7-Dimethyl-8--1-D-ribityllumazine → Riboflavin + 4--1-D-Ribitylamino-5-aminouracil  (cytosol_0)
   Genes: AAO54233.1

4. ATP:riboflavin 5'-phosphotransferase, EC 2.7.1.26
   ATP + Riboflavin ⇌ ADP + FMN + H+  (cytosol_0)
   Genes: AAO54347.1 and AAO54347.1

5. ATP:FMN adenylyltransferase, EC 2.7.7.2
   ATP + FMN → PPi + FAD  (cytosol_0)
   Genes: AAO54347.1 and AAO54347.1

6. GTP 7 8 8 9 dihydrolase diphosphate forming, EC 3.5.4.25
   3 H2O + GTP → PPi + Formate + 3 H+ + 2,5-Diamino-6-(5'-phosphoribosylamino)-4-pyrimidineone  (cytosol_0)
   Genes: AAO56170.1 or AAO54238.1 or AAO54234.1

7. 2 5 Diamino 6 hydroxy 4 5 phosphoribosylamino pyrimidine 2 aminohydrolase, EC 3.5.4.26
   H2O + H+ + 2,5-Diamino-6-(5'-phosphoribosylamino)-4-pyrimidineone → NH3 + 5-Amino-6--5-phosphoribosylaminouracil  (cytosol_0)
   Genes: (AAO54232.1 and AAO54232.1) or (AAO54307.1 or AAO57132.1)

8. 5-amino-6-(5-phosphoribitylamino)uracil:NADP+ 1'-oxidoreductase, EC 1.1.1.193
   NADP + 5-Amino-6--5-phosphoribitylaminouracil ⇌ NADPH + H+ + 5-Amino-6--5-phosphoribosylaminouracil  (cytosol_0)
   Genes: AAO54232.1 or AAO54232.1

9. pyrimidine phosphatase, EC 3.1.3.-, 3.1.3.104
   5-Amino-6--5-phosphoribitylaminouracil + H2O → Phosphate + 4--1-D-Ribitylamino-5-aminouracil  (cytosol_0)
   Genes: unknown gene

Genes: AAO54234.1, AAO54238.1, AAO56170.1, AAO54347.1, AAO54235.1, AAO54233.1, AAO54232.1, AAO54307.1, AAO57132.1